One subsystem of Lactobacillus gasseri strain AL3 (Tjmoutinho/Lactobacillus), a genome-scale metabolic model of Lactobacillus gasseri: 8 reactions and 7 genes.
The model file names no subsystems; reactions are grouped by the subsystem or pathway that their identifiers have in BiGG, VMH, KEGG or MetaCyc, so a group may be only a fragment of its pathway.

reaction | equation | compartment | EC | gene rule | PMID
sn-Glycero-3-phosphocholine glycerophosphohydrolase | H2O + Glycerophosphocholine => H+ + Glycerol-3-phosphate + Choline | cytosol | 3.1.4.2, 3.1.4.46 | 1596__SBML_DOT3SBML_DOT__peg_._1766 or 1596__SBML_DOT3SBML_DOT__peg_._1811 | -
sn-Glycerol-3-phosphate:NADP+ 2-oxidoreductase | NADP + Glycerol-3-phosphate <=> NADPH + H+ + Glycerone-phosphate | cytosol | 1.1.1.94 | 1596__SBML_DOT3SBML_DOT__peg_._221 or 1596__SBML_DOT3SBML_DOT__peg_._221 | -
sn-Glycerol-3-phosphate:NAD+ 2-oxidoreductase | NAD + Glycerol-3-phosphate <=> NADH + H+ + Glycerone-phosphate | cytosol | 1.1.1.8, 1.1.1.94 | 1596__SBML_DOT3SBML_DOT__peg_._221 or 1596__SBML_DOT3SBML_DOT__peg_._221 | -
sn-Glycero-3-phosphoethanolamine glycerophosphohydrolase | H2O + Glycerophosphoethanolamine <=> H+ + Glycerol-3-phosphate + Aminoethanol | cytosol | 3.1.4.2, 3.1.4.46 | 1596__SBML_DOT3SBML_DOT__peg_._1766 or 1596__SBML_DOT3SBML_DOT__peg_._1811 | -
CTP:sn-glycerol-3-phosphate cytidylyltransferase | CTP + Glycerol-3-phosphate <=> PPi + CDPglycerol | cytosol | 2.7.7.39 | 1596__SBML_DOT3SBML_DOT__peg_._35 | -
ethanolamine ammonia-lyase (acetaldehyde-forming) | Aminoethanol <=> NH3 + Acetaldehyde | cytosol | 4.3.1.7 | 1596__SBML_DOT3SBML_DOT__peg_._1596 | -
ATP:choline phosphotransferase | ATP + Choline <=> ADP + H+ + Phosphocholine | cytosol | 2.7.1.32 | 1596__SBML_DOT3SBML_DOT__peg_._631 | -
CTP:ethanolamine-phosphate cytidylyltransferase | CTP + Phosphoethanolamine <=> PPi + CDPethanolamine | cytosol | 2.7.7.14 | 1596__SBML_DOT3SBML_DOT__peg_._144 | -

Subsystem: Glycerophospholipid metabolism